De Novo Triacylglycerol Biosynthesis TG(14:0/18:2(9Z,12Z)/20:0) (SMP0095785, PW096808)

Organism: Drosophila melanogaster
Category: Metabolic

Summary:
A triglyceride (TG, triacylglycerol, TAG, or triacylglyceride) is an ester derived from glycerol and three fatty acids. Triglycerides are the main constituents of body fat in humans and other animals, as well as vegetable fat (Wikipedia). De novo biosynthesis of triglycerides is also known as the phosphatidic acid pathway. All membrane-localized enzymes are coloured dark green in the image. First, dihydroxyacetone phosphate (or glycerone phosphate) from glycolysis is used by the cytoplasmic enzyme glycerol-3-phosphate dehydrogenase [NAD(+)] to synthesize sn-glycerol 3-phosphate. Second, the mitochondrial outer membrane enzyme glycerol-3-phosphate acyltransferase esterifies an acyl-group to the sn-1 position of sn-glycerol 3-phosphate to form 1-acyl-sn-glycerol 3-phosphate (lysophosphatidic acid or LPA). The next three steps are localized to the endoplasmic reticulum membrane. The enzyme 1-acyl-sn-glycerol-3-phosphate acyltransferase converts LPA into phosphatidic acid (1,2-diacyl-sn-glycerol 3-phosphate) by esterifying an acyl-group to the sn-2 position of the glycerol backbone. Next, phosphatidate phosphatase catalyzes the conversion of phosphatidic acid into diacylglycerol. Last, the enzyme diacylglycerol O-acyltransferase synthesizes triacylglycerol from diacylglycerol and a fatty acyl-CoA.

Steps:
1. NADH + Dihydroxyacetone phosphate + Hydrogen Ion => NAD + Glycerol 3-phosphate; enzyme: Glycerol-3-phosphate dehydrogenase [NAD(+)], cytoplasmic (Gpdh)
2. Tetradecanoyl-CoA + Glycerol 3-phosphate => Coenzyme A + LPA(14:0/0:0); enzyme: BcDNA.GH07066 (mino)
3. Transport: LPA(14:0/0:0) [Mitochondrial Outer Membrane] => LPA(14:0/0:0) [Endoplasmic Reticulum Membrane]
4. Linoleoyl-CoA + LPA(14:0/0:0) => Coenzyme A + PA(14:0/18:2(9Z,12Z)); enzyme: 1-acyl-sn-glycerol-3-phosphate acyltransferase (Agpat1)
5. Water + PA(14:0/18:2(9Z,12Z)) => DG(14:0/18:2(9Z,12Z)/0:0) + Phosphate; enzyme: Phosphatidate phosphatase (wun)
6. Eicosanoyl-CoA + DG(14:0/18:2(9Z,12Z)/0:0) => Coenzyme A + TG(14:0/18:2(9Z,12Z)/20:0); enzyme: O-acyltransferase (CG8112)

Linked pathways:
Glycolysis via Dihydroxyacetone phosphate

Proteins:
Putative phosphatidate phosphatase (wun, Q9V576); BcDNA.GH07066 (mino, Q9Y137); O-acyltransferase (CG8112, Q8MYW9); 1-acyl-sn-glycerol-3-phosphate acyltransferase (Agpat1, Q9VYJ4); Glycerol-3-phosphate dehydrogenase [NAD(+)], cytoplasmic (Gpdh, Q9VML0)

Metabolites:
Coenzyme A; DG(14:0/18:2(9Z,12Z)/0:0); Dihydroxyacetone phosphate; Eicosanoyl-CoA; Glycerol 3-phosphate; Hydrogen Ion; LPA(14:0/0:0); Linoleoyl-CoA; NAD; NADH; PA(14:0/18:2(9Z,12Z)); Phosphate; TG(14:0/18:2(9Z,12Z)/20:0); Tetradecanoyl-CoA; Water